Lactobacillus plantarum strain NL42 (Tjmoutinho/Lactobacillus): Reactions with no subsystem (part 1 of 2)
Organism: Lactiplantibacillus plantarum
288 reactions and 259 genes.

1. N-Acyl-L-aspartate amidohydrolase (rxn00390_c), EC 3.5.1.15
   H2O + N-Acyl-L-aspartate <=> L-Aspartate + Carboxylic acid  (cytosol)
   Genes: 1590_._146_._peg_._1541 or 1590_._146_._peg_._2249

2. aminopeptidase (rxn12637_c), EC 3.4.13.18
   H2O + gly-asp-L <=> Glycine + L-Aspartate  (cytosol)
   Genes: 1590_._146_._peg_._242 or 1590_._146_._peg_._1329

3. Gly-Phe aminopeptidase (rxn12846_c), EC 3.4.11.2
   H2O + Gly-Phe <=> Glycine + L-Phenylalanine  (cytosol)
   Genes: 1590_._146_._peg_._242 or 1590_._146_._peg_._1329

4. aminopeptidase (rxn12641_c), EC 3.4.13.18
   H2O + L-alanylglycine <=> Glycine + L-Alanine  (cytosol)
   Genes: 1590_._146_._peg_._242 or 1590_._146_._peg_._1329

5. Gly-Try aminopeptidase (rxn12847_c), EC 3.4.11.2
   H2O + Gly-Tyr <=> Glycine + L-Tyrosine  (cytosol)
   Genes: 1590_._146_._peg_._242 or 1590_._146_._peg_._1329

6. aminopeptidase (rxn12646_c), EC 3.4.13.18
   H2O + Gly-Gln <=> Glycine + L-Glutamine  (cytosol)
   Genes: 1590_._146_._peg_._242 or 1590_._146_._peg_._1329

7. Gly-Cys aminopeptidase (rxn12844_c), EC 3.4.11.2
   H2O + Gly-Cys <=> Glycine + L-Cysteine  (cytosol)
   Genes: 1590_._146_._peg_._242 or 1590_._146_._peg_._1329

8. methionyl aminopeptidase (rxn12634_c)
   H2O + gly-glu-L <=> L-Glutamate + Glycine  (cytosol)
   Genes: 1590_._146_._peg_._242 or 1590_._146_._peg_._1329

9. 10-Formyltetrahydrofolate:L-glutamate ligase (ADP-forming) (rxn01210_c), EC 6.3.2.12, 6.3.2.17
   ATP + L-Glutamate + 10-Formyltetrahydrofolate => ADP + Phosphate + H+ + 10-Formyl-THF-L-glutamate  (cytosol)
   Genes: (1590_._146_._peg_._2003 or 1590_._146_._peg_._2789) and (1590_._146_._peg_._2003 or 1590_._146_._peg_._2789)

10. methionyl aminopeptidase (rxn12640_c)
   H2O + ala-L-glu-L <=> L-Glutamate + L-Alanine  (cytosol)
   Genes: 1590_._146_._peg_._242 or 1590_._146_._peg_._1329

11. 4-Hydroxy-L-glutamate:2-oxoglutarate aminotransferase (rxn02339_c), EC 2.6.1.23
   2-Oxoglutarate + 4-Hydroxy-L-glutamate <=> L-Glutamate + 4-Hydroxy-2-oxoglutarate  (cytosol)
   Genes: 1590_._146_._peg_._1046 or 1590_._146_._peg_._1159 or 1590_._146_._peg_._1162 or 1590_._146_._peg_._1459 or 1590_._146_._peg_._2302 or 1590_._146_._peg_._2303 or 1590_._146_._peg_._690

12. ATP:L-glutamate 1-phosphotransferase (rxn00181_c), EC 2.7.2.13
   ATP + L-Glutamate + H+ <=> ADP + L-Glutamyl 1-phosphate  (cytosol)
   Genes: 1590_._146_._peg_._613

13. GramPositiveBiomass auto biomass (bio1)
   41.2914 ATP + 0.00793966 NAD + 0.00793966 NADP + 0.00793966 CoA + 0.00793966 FAD + 0.00793966 Pyridoxal phosphate + 0.00793966 S-Adenosyl-L-methionine + 0.261005 L-Glutamate + 0.00793966 Heme + 0.00793966 Mn2+ + 0.409331 Glycine + 0.00793966 Zn2+ + 0.267561 L-Alanine + 0.0424026 GTP + 0.323695 L-Lysine + 0.148326 L-Aspartate + 0.00793966 GSH + 0.00793966 Sulfate + 0.193398 L-Arginine + 0.0261242 CTP + 0.261005 L-Glutamine + 0.216753 L-Serine + 0.00793966 TPP + 0.00793966 Cu2+ + 0.113498 L-Methionine + 0.0282247 UTP + 0.00793966 Ca2+ + 0.0544956 L-Tryptophan + 0.176189 L-Phenylalanine + 41.257 H+ + 0.11104 L-Tyrosine + 0.056954 L-Cysteine + 0.00793966 Tetrahydrofolate + 0.00793966 Cl- + 0.34746 L-Leucine + 0.0149371 dATP + 0.00793966 Putrescine + 0.0819482 L-Histidine + 0.161028 L-Proline + 0.148326 L-Asparagine + 0.00793966 Co2+ + 0.307716 L-Valine + 0.186842 L-Threonine + 0.00793966 Calomide + 0.00793966 10-Formyltetrahydrofolate + 0.00793966 K+ + 0.00793966 Riboflavin + 0.0119378 dGTP + 0.00793966 Mg + 0.00793966 Spermidine + 0.270429 L-Isoleucine + 0.00793966 5-Methyltetrahydrofolate + 0.0119378 dCTP + 0.0149371 TTP + 0.00793966 Siroheme + 0.00180606 Bactoprenyl diphosphate + 0.00793966 Fe2+ + 0.00793966 fe3 + 0.00180606 tcam + 0.00793966 ACP + 0.00793966 2-Demethylmenaquinone 8 + 0.00793966 Menaquinone 8 + 0.00858713 phosphatidylethanolamine dioctadecanoyl + 0.00858713 Phosphatidylglycerol dioctadecanoyl + 0.00793966 Ubiquinone-8 + 0.00180606 Peptidoglycan polymer (n subunits) + 0.00180606 glycerol teichoic acid (n=45), linked, unsubstituted + 0.00180606 glycerol teichoic acid (n=45), linked, D-ala substituted + 0.00180606 glycerol teichoic acid (n=45), linked, glucose substituted + 0.00858713 Diisoheptadecanoylphosphatidylethanolamine + 0.00858713 Dianteisoheptadecanoylphosphatidylethanolamine + 0.00858713 Diisoheptadecanoylphosphatidylglycerol + 0.00858713 Dianteisoheptadecanoylphosphatidylglycerol + 0.00180606 Stearoyllipoteichoic acid (n=24), linked, unsubstituted + 0.00180606 Isoheptadecanoyllipoteichoic acid (n=24), linked, unsubstituted + 0.00180606 Anteisoheptadecanoyllipoteichoic acid (n=24), linked, unsubstituted + 0.00180606 Stearoyllipoteichoic acid (n=24), linked, glucose substituted + 0.00180606 Isoheptadecanoyllipoteichoic acid (n=24), linked, glucose substituted + 0.00180606 Anteisoheptadecanoyllipoteichoic acid (n=24), linked, glucose substituted + 0.00180606 Stearoyllipoteichoic acid (n=24), linked, N-acetyl-D-glucosamine + 0.00180606 Isoheptadecanoyllipoteichoic acid (n=24), linked, N-acetyl-D-glucosamine + 0.00180606 Anteisoheptadecanoyllipoteichoic acid (n=24), linked, N-acetyl-D-glucosamine + 0.00180606 Stearoyllipoteichoic acid (n=24), linked, D-alanine substituted + 0.00180606 Isoheptadecanoyllipoteichoic acid (n=24), linked, D-alanine substituted + 0.00180606 Anteisoheptadecanoyllipoteichoic acid (n=24), linked, D-alanine substituted + 0.00858713 Stearoylcardiolipin (B. subtilis) + 0.00858713 Isoheptadecanoylcardiolipin (B. subtilis) + 0.00858713 Anteisoheptadecanoylcardiolipin (B. subtilis) + Protein biosynthesis + DNA replication + RNA transcription => 45.354 H2O + 41.257 ADP + 41.2491 Phosphate + 0.184896 PPi + 0.00793966 Dimethylbenzimidazole + 0.00793966 Cobinamide + Biomass + 0.00793966 apo-ACP + 0.00722423 Peptidoglycan polymer (n-1 subunits)  (cytosol)

14. Teichoic acid (glucose substituted) export (rxn10195_c), EC 3.6.3.40
   Prenol-45n teichoic acid-glucose substituted + Peptidoglycan polymer (n-1 subunits) <=> H+ + Undecaprenylphosphate + glycerol teichoic acid (n=45), linked, glucose substituted  (cytosol)
   Genes: 1590_._146_._peg_._328 and 1590_._146_._peg_._329

15. Teichoic acid (unsubstituted) export (rxn10194_c), EC 3.6.3.40
   Prenol-45n teichoic acid + Peptidoglycan polymer (n-1 subunits) <=> H+ + Undecaprenylphosphate + glycerol teichoic acid (n=45), linked, unsubstituted  (cytosol)
   Genes: 1590_._146_._peg_._328 and 1590_._146_._peg_._329

16. Teichoic acid (D-alanine substituted) export (rxn10196_c), EC 3.6.3.40
   Prenol-45n teichoic acid-alanine substituted + Peptidoglycan polymer (n-1 subunits) <=> H+ + Undecaprenylphosphate + glycerol teichoic acid (n=45), linked, D-ala substituted  (cytosol)
   Genes: 1590_._146_._peg_._328 and 1590_._146_._peg_._329

17. Peptidoglycan subunit synthesis (rxn10199_c)
   Undecaprenyl-diphospho-N-acetylmuramoyl--N-acetylglucosamine-L-ala-D-glu-meso-2-6-diaminopimeloyl-D-ala-D-ala + Peptidoglycan polymer (n-1 subunits) <=> Bactoprenyl diphosphate + Peptidoglycan polymer (n subunits)  (cytosol)
   Genes: 1590_._146_._peg_._1165 or 1590_._146_._peg_._1471

18. methionyl aminopeptidase (rxn12644_c)
   H2O + ala-L-Thr-L <=> L-Alanine + L-Threonine  (cytosol)
   Genes: 1590_._146_._peg_._242 or 1590_._146_._peg_._1329

19. aminopeptidase (rxn12639_c), EC 3.4.13.18
   H2O + Ala-Gln <=> L-Alanine + L-Glutamine  (cytosol)
   Genes: 1590_._146_._peg_._242 or 1590_._146_._peg_._1329

20. aminopeptidase (rxn12633_c), EC 3.4.13.18
   H2O + ala-L-asp-L <=> L-Alanine + L-Aspartate  (cytosol)
   Genes: 1590_._146_._peg_._242 or 1590_._146_._peg_._1329

21. aminopeptidase (rxn12642_c), EC 3.4.13.18
   H2O + Ala-His <=> L-Alanine + L-Histidine  (cytosol)
   Genes: 1590_._146_._peg_._242 or 1590_._146_._peg_._1329

22. methionyl aminopeptidase (rxn12636_c)
   H2O + H+ + met-L-ala-L <=> L-Alanine + L-Methionine  (cytosol)
   Genes: 1590_._146_._peg_._242 or 1590_._146_._peg_._1329

23. aminopeptidase (rxn12635_c), EC 3.4.13.18
   H2O + Gly-Met <=> Glycine + L-Methionine  (cytosol)
   Genes: 1590_._146_._peg_._242 or 1590_._146_._peg_._1329

24. Gly-Leu aminopeptidase (rxn12845_c), EC 3.4.11.2
   H2O + Gly-Leu <=> Glycine + L-Leucine  (cytosol)
   Genes: 1590_._146_._peg_._242 or 1590_._146_._peg_._1329

25. Glycodeoxycholate amidohydrolase (rxn03094_c), EC 3.5.1.24
   H2O + Glycodeoxycholate <=> Glycine + Deoxycholate  (cytosol)
   Genes: 1590_._146_._peg_._1704

26. methionyl aminopeptidase (rxn12645_c)
   H2O + gly-asn-L <=> Glycine + L-Asparagine  (cytosol)
   Genes: 1590_._146_._peg_._242 or 1590_._146_._peg_._1329

27. Taurodeoxycholate amidohydrolase (rxn03095_c), EC 3.5.1.24
   H2O + Taurodeoxycholate <=> Taurine + Deoxycholate  (cytosol)
   Genes: 1590_._146_._peg_._1704

28. L-Histidinol:NAD+ oxidoreductase (rxn00859_c), EC 1.1.1.23
   H2O + 2 NAD + L-Histidinol <=> 2 NADH + 3 H+ + L-Histidine  (cytosol)
   Genes: 1590_._146_._peg_._2212

29. thiazole phosphate synthesis (rxn09310_c)
   ATP + L-Tyrosine + L-Cysteine + 1-deoxy-D-xylulose5-phosphate => H2O + CO2 + PPi + AMP + L-Alanine + 2 H+ + 4-Methyl-5--2-phosphoethyl-thiazole + 4-Hydroxy-benzylalcohol  (cytosol)
   Genes: 1590_._146_._peg_._1107 or 1590_._146_._peg_._1871

30. O-Succinyl-L-homoserine succinate-lyase (adding cysteine) (rxn01816_c), EC 2.5.1.48
   Succinate + H+ + Cystathionine <=> L-Cysteine + O-Succinyl-L-homoserine  (cytosol)
   Genes: 1590_._146_._peg_._2265

31. O-Acylcarnitine acylhydrolase (rxn06062_c), EC 3.1.1.28
   H2O + O-Acylcarnitine <=> Carboxylic acid + H+ + Carnitine  (cytosol)
   Genes: 1590_._146_._peg_._1912

32. rxn07056 (rxn07056_c), EC 3.5.1.1, 3.5.1.12, 3.5.1.19
   H2O + Amide <=> NH3 + Carboxylic acid  (cytosol)
   Genes: 1590_._146_._peg_._2223 or 1590_._146_._peg_._2842 or 1590_._146_._peg_._3003 or 1590_._146_._peg_._67

33. isohexadecanoyl-lipoteichoic acid synthesis (n=24), linked, unsubstituted (rxn10297_c), EC 2.7.8.12
   24 CDPglycerol + Diglucosyl-1,2 diisohexadecanoylglycerol <=> 24 CMP + 24 H+ + Isohexadecanoyllipoteichoic acid (n=24), linked, unsubstituted  (cytosol)
   Genes: 1590_._146_._peg_._253

34. isohexadecanoyl-lipoteichoic acid synthesis (n=24), unlinked, D-alanine substituted (rxn10324_c)
   24 ATP + 24 D-Alanine + Isohexadecanoyllipoteichoic acid (n=24), linked, unsubstituted => 24 PPi + 24 AMP + 48 H+ + Isohexadecanoyllipoteichoic acid (n=24), linked, D-alanine substituted  (cytosol)
   Genes: 1590_._146_._peg_._1716

35. isohexadecanoyl-lipoteichoic acid synthesis (n=24), linked, glucose substituted (rxn10306_c), EC 2.4.1.52
   24 UDP-glucose + Isohexadecanoyllipoteichoic acid (n=24), linked, unsubstituted <=> 24 UDP + Isohexadecanoyllipoteichoic acid (n=24), linked, glucose substituted  (cytosol)
   Genes: 1590_._146_._peg_._1059 or 1590_._146_._peg_._1064 or 1590_._146_._peg_._1065 or 1590_._146_._peg_._1066

36. [Acyl-carrier-protein] acetyltransferase (rxn05457_c)
   CoA + Myristoyl-ACP <=> Myristoyl-CoA + ACP  (cytosol)
   Genes: 1590_._146_._peg_._1398

37. stearyl-ACP:[acyl-carrier-protein] transferase (rxn05459_c), EC 2.3.1.3
   CoA + H+ + Octodecanoyl-ACP <=> strcoa + ACP  (cytosol)
   Genes: 1590_._146_._peg_._1398

38. 13-methyl-tetra-decanoyl-ACP:[acyl-carrier-protein] transferase (rxn05453_c), EC 2.3.1.0
   CoA + 2 H+ + 13-methyl-tetra-decanoyl-ACP <=> fa3coa + ACP  (cytosol)
   Genes: 1590_._146_._peg_._1398

39. 2-methylbutanoyl-CoA:[acyl-carrier-protein] transferase (rxn05358_c), EC 2.3.1.0
   2-Methylbutyryl-CoA + ACP <=> CoA + H+ + 2-methylbutyryl-ACP  (cytosol)
   Genes: 1590_._146_._peg_._1398

40. 4-methyl-3-oxo-hexanoyl-ACP:malonyl-[acyl-carrier-protein] C-acyltransferase (decarboxylating) (rxn05359_c), EC 2.3.1.0
   Malonyl-acyl-carrierprotein- + 2-methylbutyryl-ACP => CO2 + ACP + 4-methyl-3-oxo-hexanoyl-ACP  (cytosol)
   Genes: (1590_._146_._peg_._1396 or 1590_._146_._peg_._484) and 1590_._146_._peg_._1400

41. 2-methylpropionyl-CoA:[acyl-carrier-protein] transferase (rxn05408_c), EC 2.3.1.0
   Isobutyryl-CoA + ACP <=> CoA + H+ + isobutyryl-ACP  (cytosol)
   Genes: 1590_._146_._peg_._1398

42. 2-methylpropionyl-ACP:malonyl-[acyl-carrier-protein] C-acyltransferase (decarboxylating) (rxn05409_c), EC 2.3.1.0
   Malonyl-acyl-carrierprotein- + isobutyryl-ACP => CO2 + ACP + 4-methyl-3-oxo-pentanoyl-ACP  (cytosol)
   Genes: (1590_._146_._peg_._1396 or 1590_._146_._peg_._484) and 1590_._146_._peg_._1400

43. 14-methyl-hexa-decanoyl-ACP:[acyl-carrier-protein] transferase (rxn05452_c), EC 2.3.1.0
   CoA + 2 H+ + 14-methyl-hexa-decanoyl-ACP <=> fa12coa + ACP  (cytosol)
   Genes: 1590_._146_._peg_._1398

44. anteisoheptadecanoyl-1-acylglycerol-3-phosphate O-acyltransferase (rxn10215_c), EC 2.3.1.51
   fa12coa + 1-anteisoheptadecanoyl-sn-glycerol 3-phosphate => CoA + H+ + 1,2-dianteisoheptadecanoyl-sn-glycerol 3-phosphate  (cytosol)

45. anteisoheptadecanoyl-phosphatidate cytidylyltransferase (rxn10221_c), EC 2.7.7.41
   CTP + 1,2-dianteisoheptadecanoyl-sn-glycerol 3-phosphate <=> PPi + H+ + CDP-1,2-dianteisoheptadecanoylglycerol  (cytosol)
   Genes: 1590_._146_._peg_._1749

46. anteisoheptadecanoyl-CDPdiacylglycerol:sn-glycerol-3-phosphate 3-phosphatidyltransferase (rxn10260_c), EC 2.7.8.5
   Glycerol-3-phosphate + CDP-1,2-dianteisoheptadecanoylglycerol <=> CMP + Dianteisoheptadecanoylphosphatidylglycerophosphate  (cytosol)
   Genes: 1590_._146_._peg_._1987

47. anteisoheptadecanoyl-Phosphatidylglycerophosphate phosphohydrolase (rxn10266_c), EC 3.1.3.27
   H2O + Dianteisoheptadecanoylphosphatidylglycerophosphate => Phosphate + H+ + Dianteisoheptadecanoylphosphatidylglycerol  (cytosol)

48. anteisoheptadecanoyl-cardiolipin synthase (rxn10338_c)
   2 Dianteisoheptadecanoylphosphatidylglycerol => Glycerol + Anteisoheptadecanoylcardiolipin (B. subtilis)  (cytosol)

49. Glycerophosphodiester phosphodiesterase (Glycerophosphoglycerol) (rxn08669_c), EC 3.1.4.46
   H2O + Glycerophosphoglycerol <=> H+ + Glycerol-3-phosphate + Glycerol  (cytosol)
   Genes: 1590_._146_._peg_._1080 or 1590_._146_._peg_._1313 or 1590_._146_._peg_._2230

50. isopentadecanoyl-CDPdiacylglycerol:sn-glycerol-3-phosphate 3-phosphatidyltransferase (rxn10262_c), EC 2.7.8.5
   Glycerol-3-phosphate + CDP-1,2-diisopentadecanoylglycerol <=> CMP + Diisopentadecanoylphosphatidylglycerophosphate  (cytosol)
   Genes: 1590_._146_._peg_._1987

51. anteisopentadecanoyl-CDPdiacylglycerol:sn-glycerol-3-phosphate 3-phosphatidyltransferase (rxn10263_c), EC 2.7.8.5
   Glycerol-3-phosphate + CDP-1,2-dianteisopentadecanoylglycerol <=> CMP + Dianteisopentadecanoylphosphatidylglycerophosphate  (cytosol)
   Genes: 1590_._146_._peg_._1987

52. Phosphatidylglycerol synthase (n-C16:0) (rxn09111_c), EC 2.7.8.5
   Glycerol-3-phosphate + CDP-1,2-dihexadecanoylglycerol <=> CMP + Phosphatidylglycerophosphate dihexadecanoyl  (cytosol)
   Genes: 1590_._146_._peg_._1987

53. Phosphatidylglycerol synthase (n-C18:1) (rxn09114_c), EC 2.7.8.5
   Glycerol-3-phosphate + CDP-1,2-dioctadec-11-enoylglycerol <=> CMP + Phosphatidylglycerophosphate dioctadec-11-enoyl  (cytosol)
   Genes: 1590_._146_._peg_._1987

54. isohexadecanoyl-CDPdiacylglycerol:sn-glycerol-3-phosphate 3-phosphatidyltransferase (rxn10264_c), EC 2.7.8.5
   Glycerol-3-phosphate + CDP-1,2-diisohexadecanoylglycerol <=> CMP + Diisohexadecanoylphosphatidylglycerophosphate  (cytosol)
   Genes: 1590_._146_._peg_._1987

55. Phosphatidylglycerol synthase (n-C18:0) (rxn09113_c), EC 2.7.8.5
   Glycerol-3-phosphate + CDP-1,2-dioctadecanoylglycerol <=> CMP + Phosphatidylglycerophosphate dioctadecanoyl  (cytosol)
   Genes: 1590_._146_._peg_._1987

56. Phosphatidylglycerol synthase (n-C14:1) (rxn09110_c), EC 2.7.8.5
   Glycerol-3-phosphate + CDP-1,2-ditetradec-7-enoylglycerol <=> CMP + Phosphatidylglycerophosphate ditetradec-7-enoyl  (cytosol)
   Genes: 1590_._146_._peg_._1987

57. Phosphatidylglycerol synthase (n-C14:0) (rxn09109_c), EC 2.7.8.5
   Glycerol-3-phosphate + CDP-1,2-ditetradecanoylglycerol <=> CMP + Phosphatidylglycerophosphate ditetradecanoyl  (cytosol)
   Genes: 1590_._146_._peg_._1987

58. isoheptadecanoyl-CDPdiacylglycerol:sn-glycerol-3-phosphate 3-phosphatidyltransferase (rxn10259_c), EC 2.7.8.5
   Glycerol-3-phosphate + CDP-1,2-diisoheptadecanoylglycerol <=> CMP + Diisoheptadecanoylphosphatidylglycerophosphate  (cytosol)
   Genes: 1590_._146_._peg_._1987

59. isoheptadecanoyl-Phosphatidylglycerophosphate phosphohydrolase (rxn10265_c), EC 3.1.3.27
   H2O + Diisoheptadecanoylphosphatidylglycerophosphate => Phosphate + H+ + Diisoheptadecanoylphosphatidylglycerol  (cytosol)

60. isoheptadecanoyl-cardiolipin synthase (rxn10337_c)
   2 Diisoheptadecanoylphosphatidylglycerol => Glycerol + Isoheptadecanoylcardiolipin (B. subtilis)  (cytosol)

61. isotetradecanoyl-CDPdiacylglycerol:sn-glycerol-3-phosphate 3-phosphatidyltransferase (rxn10261_c), EC 2.7.8.5
   Glycerol-3-phosphate + CDP-1,2-diisotetradecanoylglycerol <=> CMP + Diisotetradecanoylphosphatidylglycerophosphate  (cytosol)
   Genes: 1590_._146_._peg_._1987

62. Phosphatidylglycerol synthase (n-C12:0) (rxn09108_c), EC 2.7.8.5
   Glycerol-3-phosphate + CDP-1,2-didodecanoylglycerol <=> CMP + Phosphatidylglycerophosphate didodecanoyl  (cytosol)
   Genes: 1590_._146_._peg_._1987

63. Phosphatidylglycerol synthase (n-C16:1) (rxn09112_c), EC 2.7.8.5
   Glycerol-3-phosphate + CDP-1,2-dihexadec-9-enoylglycerol <=> CMP + Phosphatidylglycerophosphate dihexadec-9-enoyl  (cytosol)
   Genes: 1590_._146_._peg_._1987

64. anteisoheptadecanoyl-glycerol-3-phosphate O-acyltransferase (rxn10206_c), EC 2.3.1.15
   Glycerol-3-phosphate + fa12coa => CoA + 1-anteisoheptadecanoyl-sn-glycerol 3-phosphate  (cytosol)

65. isoheptadecanoyl-glycerol-3-phosphate O-acyltransferase (rxn10205_c), EC 2.3.1.15
   Glycerol-3-phosphate + fa11coa => CoA + 1-isoheptadecanoyl-sn-glycerol 3-phosphate  (cytosol)

66. isoheptadecanoyl-1-acylglycerol-3-phosphate O-acyltransferase (rxn10214_c), EC 2.3.1.51
   fa11coa + 1-isoheptadecanoyl-sn-glycerol 3-phosphate => CoA + H+ + 1,2-diisoheptadecanoyl-sn-glycerol 3-phosphate  (cytosol)

67. isoheptadecanoyl-phosphatidate cytidylyltransferase (rxn10220_c), EC 2.7.7.41
   CTP + 1,2-diisoheptadecanoyl-sn-glycerol 3-phosphate <=> PPi + H+ + CDP-1,2-diisoheptadecanoylglycerol  (cytosol)
   Genes: 1590_._146_._peg_._1749

68. isoheptadecanoyl-CDPdiacylglycerol-serine O-phosphatidyltransferase (rxn10226_c), EC 2.7.8.8
   L-Serine + CDP-1,2-diisoheptadecanoylglycerol => CMP + 2 H+ + Diisoheptadecanoylphosphatidylserine  (cytosol)

69. isoheptadecanoyl-phosphatidylserine decarboxylase (rxn10232_c), EC 4.1.1.65
   2 H+ + Diisoheptadecanoylphosphatidylserine => CO2 + Diisoheptadecanoylphosphatidylethanolamine  (cytosol)

70. isoheptadecanoyl-Diacylglycerol kinase (rxn10253_c), EC 2.7.1.107
   ADP + 1,2-diisoheptadecanoyl-sn-glycerol 3-phosphate => ATP + 1,2-Diisoheptadecanoyl-sn-glycerol  (cytosol)

71. isoheptadecanoyl-UDP-glucosyltransferase (monoglucosyl) (rxn10283_c)
   UDP-glucose + 1,2-Diisoheptadecanoyl-sn-glycerol => UDP + Monoglucosyl-1,2 diisoheptadecanoylglycerol  (cytosol)

72. isoheptadecanoyl-UDP-glucosyltransferase (diglucosyl) (rxn10274_c)
   UDP-glucose + Monoglucosyl-1,2 diisoheptadecanoylglycerol => UDP + Diglucosyl-1,2 diisoheptadecanoylglycerol  (cytosol)

73. isoheptadecanoyl-lipoteichoic acid synthesis (n=24), linked, unsubstituted (rxn10292_c), EC 2.7.8.12
   24 CDPglycerol + Diglucosyl-1,2 diisoheptadecanoylglycerol <=> 24 CMP + 24 H+ + Isoheptadecanoyllipoteichoic acid (n=24), linked, unsubstituted  (cytosol)
   Genes: 1590_._146_._peg_._253

74. isoheptadecanoyl-lipoteichoic acid synthesis (n=24), linked, glucose substituted (rxn10301_c), EC 2.4.1.52
   24 UDP-glucose + Isoheptadecanoyllipoteichoic acid (n=24), linked, unsubstituted <=> 24 UDP + Isoheptadecanoyllipoteichoic acid (n=24), linked, glucose substituted  (cytosol)
   Genes: 1590_._146_._peg_._1059 or 1590_._146_._peg_._1064 or 1590_._146_._peg_._1065 or 1590_._146_._peg_._1066

75. isoheptadecanoyl-lipoteichoic acid synthesis (n=24), unlinked, D-alanine substituted (rxn10319_c)
   24 ATP + 24 D-Alanine + Isoheptadecanoyllipoteichoic acid (n=24), linked, unsubstituted => 24 PPi + 24 AMP + 48 H+ + Isoheptadecanoyllipoteichoic acid (n=24), linked, D-alanine substituted  (cytosol)
   Genes: 1590_._146_._peg_._1716

76. isoheptadecanoyl-lipoteichoic acid synthesis (n=24), linked, N-acetylglucosamine substituted (rxn10310_c), EC 2.7.8.-
   24 UDP-N-acetylglucosamine + Isoheptadecanoyllipoteichoic acid (n=24), linked, unsubstituted => 24 UDP + Isoheptadecanoyllipoteichoic acid (n=24), linked, N-acetyl-D-glucosamine  (cytosol)

77. Lysophospholipase L2 (2-acylglycerophosphotidate, n-C18:0) (rxn08822_c), EC 3.1.1.5
   2 H+ + Glycerol-3-phosphate + ocdca => H2O + 2-octadecanoyl-sn-glycerol 3-phosphate  (cytosol)

78. Phospholipase A1 (phosphatidate, n-C18:0) (periplasm) (rxn09128_c), EC 3.1.1.32
   H+ + ocdca + 2-octadecanoyl-sn-glycerol 3-phosphate => H2O + 1,2-dioctadecanoyl-sn-glycerol 3-phosphate  (cytosol)

79. CDP-diacylglycerol synthetase (n-C18:0) (rxn08311_c), EC 2.7.7.41
   CTP + 1,2-dioctadecanoyl-sn-glycerol 3-phosphate <=> PPi + H+ + CDP-1,2-dioctadecanoylglycerol  (cytosol)
   Genes: 1590_._146_._peg_._1749

80. diacylglycerol kinase (n-C18:0) (rxn08299_c), EC 2.7.1.107
   ADP + 1,2-dioctadecanoyl-sn-glycerol 3-phosphate => ATP + 1,2-Diacyl-sn-glycerol dioctadecanoyl  (cytosol)

81. stearoyl-UDP-glucosyltransferase (monoglucosyl) (rxn10282_c)
   UDP-glucose + 1,2-Diacyl-sn-glycerol dioctadecanoyl => UDP + Monoglucosyl-1,2 distearoylglycerol  (cytosol)

82. stearoyl-UDP-glucosyltransferase (diglucosyl) (rxn10273_c)
   UDP-glucose + Monoglucosyl-1,2 distearoylglycerol => UDP + Diglucosyl-1,2 distearoylglycerol  (cytosol)

83. stearoyl-lipoteichoic acid synthesis (n=24), linked, unsubstituted (rxn10291_c), EC 2.7.8.12
   24 CDPglycerol + Diglucosyl-1,2 distearoylglycerol <=> 24 CMP + 24 H+ + Stearoyllipoteichoic acid (n=24), linked, unsubstituted  (cytosol)
   Genes: 1590_._146_._peg_._253

84. stearoyl-lipoteichoic acid synthesis (n=24), linked, glucose substituted (rxn10300_c), EC 2.4.1.52
   24 UDP-glucose + Stearoyllipoteichoic acid (n=24), linked, unsubstituted <=> 24 UDP + Stearoyllipoteichoic acid (n=24), linked, glucose substituted  (cytosol)
   Genes: 1590_._146_._peg_._1059 or 1590_._146_._peg_._1064 or 1590_._146_._peg_._1065 or 1590_._146_._peg_._1066

85. stearoyl-lipoteichoic acid synthesis (n=24), unlinked, D-alanine substituted (rxn10318_c)
   24 ATP + 24 D-Alanine + Stearoyllipoteichoic acid (n=24), linked, unsubstituted => 24 PPi + 24 AMP + 48 H+ + Stearoyllipoteichoic acid (n=24), linked, D-alanine substituted  (cytosol)
   Genes: 1590_._146_._peg_._1716

86. stearoyl-lipoteichoic acid synthesis (n=24), linked, N-acetylglucosamine substituted (rxn10309_c), EC 2.7.8.-
   24 UDP-N-acetylglucosamine + Stearoyllipoteichoic acid (n=24), linked, unsubstituted => 24 UDP + Stearoyllipoteichoic acid (n=24), linked, N-acetyl-D-glucosamine  (cytosol)

87. anteisoheptadecanoyl-CDPdiacylglycerol-serine O-phosphatidyltransferase (rxn10227_c), EC 2.7.8.8
   L-Serine + CDP-1,2-dianteisoheptadecanoylglycerol => CMP + 2 H+ + Dianteisoheptadecanoylphosphatidylserine  (cytosol)

88. anteisoheptadecanoyl-phosphatidylserine decarboxylase (rxn10233_c), EC 4.1.1.65
   2 H+ + Dianteisoheptadecanoylphosphatidylserine => CO2 + Dianteisoheptadecanoylphosphatidylethanolamine  (cytosol)

89. anteisoheptadecanoyl-Diacylglycerol kinase (rxn10254_c), EC 2.7.1.107
   ADP + 1,2-dianteisoheptadecanoyl-sn-glycerol 3-phosphate => ATP + 1,2-Dianteisoheptadecanoyl-sn-glycerol  (cytosol)

90. anteisoheptadecanoyl-UDP-glucosyltransferase (monoglucosyl) (rxn10284_c)
   UDP-glucose + 1,2-Dianteisoheptadecanoyl-sn-glycerol => UDP + Monoglucosyl-1,2 dianteisoheptadecanoylglycerol  (cytosol)

91. anteisoheptadecanoyl-UDP-glucosyltransferase (diglucosyl) (rxn10275_c)
   UDP-glucose + Monoglucosyl-1,2 dianteisoheptadecanoylglycerol => UDP + Diglucosyl-1,2 dianteisoheptadecanoylglycerol  (cytosol)

92. anteisoheptadecanoyl-lipoteichoic acid synthesis (n=24), linked, unsubstituted (rxn10293_c), EC 2.7.8.12
   24 CDPglycerol + Diglucosyl-1,2 dianteisoheptadecanoylglycerol <=> 24 CMP + 24 H+ + Anteisoheptadecanoyllipoteichoic acid (n=24), linked, unsubstituted  (cytosol)
   Genes: 1590_._146_._peg_._253

93. anteisoheptadecanoyl-lipoteichoic acid synthesis (n=24), linked, glucose substituted (rxn10302_c), EC 2.4.1.52
   24 UDP-glucose + Anteisoheptadecanoyllipoteichoic acid (n=24), linked, unsubstituted <=> 24 UDP + Anteisoheptadecanoyllipoteichoic acid (n=24), linked, glucose substituted  (cytosol)
   Genes: 1590_._146_._peg_._1059 or 1590_._146_._peg_._1064 or 1590_._146_._peg_._1065 or 1590_._146_._peg_._1066

94. anteisoheptadecanoyl-lipoteichoic acid synthesis (n=24), unlinked, D-alanine substituted (rxn10320_c)
   24 ATP + 24 D-Alanine + Anteisoheptadecanoyllipoteichoic acid (n=24), linked, unsubstituted => 24 PPi + 24 AMP + 48 H+ + Anteisoheptadecanoyllipoteichoic acid (n=24), linked, D-alanine substituted  (cytosol)
   Genes: 1590_._146_._peg_._1716

95. anteisoheptadecanoyl-lipoteichoic acid synthesis (n=24), linked, N-acetylglucosamine substituted (rxn10311_c), EC 2.7.8.-
   24 UDP-N-acetylglucosamine + Anteisoheptadecanoyllipoteichoic acid (n=24), linked, unsubstituted => 24 UDP + Anteisoheptadecanoyllipoteichoic acid (n=24), linked, N-acetyl-D-glucosamine  (cytosol)

96. 12-methyl-tetra-decanoyl-ACP:[acyl-carrier-protein] transferase (rxn05451_c), EC 2.3.1.0
   CoA + 2 H+ + 12-methyl-tetra-decanoyl-ACP <=> fa4coa + ACP  (cytosol)
   Genes: 1590_._146_._peg_._1398

97. 12-methyl-tridecanoyl-ACP:[acyl-carrier-protein] transferase (rxn05455_c), EC 2.3.1.0
   CoA + 2 H+ + 12-methyl-tridecanoyl-ACP <=> fa1coa + ACP  (cytosol)
   Genes: 1590_._146_._peg_._1398

98. 15-methyl-hexa-decanoyl-ACP:[acyl-carrier-protein] transferase (rxn05454_c), EC 2.3.1.0
   CoA + 2 H+ + 15-methyl-hexa-decanoyl-ACP <=> fa11coa + ACP  (cytosol)
   Genes: 1590_._146_._peg_._1398

99. 14-methyl-pentadecanoyl-ACP:[acyl-carrier-protein] transferase (rxn05456_c), EC 2.3.1.0
   CoA + 2 H+ + 14-methyl-pentadecanoyl-ACP <=> fa6coa + ACP  (cytosol)
   Genes: 1590_._146_._peg_._1398

100. 3-methylbutanoyl-CoA:[acyl-carrier-protein] transferase (rxn05383_c), EC 2.3.1.0
   Isovaleryl-CoA + ACP <=> CoA + H+ + isovaleryl-ACP  (cytosol)
   Genes: 1590_._146_._peg_._1398

101. 3-methylbutanoyl-ACP:malonyl-[acyl-carrier-protein] C-acyltransferase (decarboxylating) (rxn05384_c), EC 2.3.1.0
   Malonyl-acyl-carrierprotein- + isovaleryl-ACP => CO2 + ACP + 5-methyl-3-oxo-hexanoyl-ACP  (cytosol)
   Genes: (1590_._146_._peg_._1396 or 1590_._146_._peg_._484) and 1590_._146_._peg_._1400

102. 5-methyl-3-oxo-hexanoyl-ACP:NADP+ oxidoreductase (rxn05385_c), EC 1.1.1.0
   NADPH + H+ + 5-methyl-3-oxo-hexanoyl-ACP => NADP + 5-methyl-3-hydroxy-hexanoyl-ACP  (cytosol)

103. 5-methyl-3-hydroxy-hexanoyl-ACP hydro-lyase (rxn05386_c), EC 4.2.1.0
   5-methyl-3-hydroxy-hexanoyl-ACP => H2O + 5-methyl-trans-hex-2-enoyl-ACP  (cytosol)

104. 5-methyl-trans-hex-2-enoyl-ACP:NAD+ oxidoreductase (A-specific) (rxn05439_c), EC 1.3.1.0
   NADH + H+ + 5-methyl-trans-hex-2-enoyl-ACP => NAD + 5-methyl-hexanoyl-ACP  (cytosol)
   Genes: 1590_._146_._peg_._1406

105. 5-methyl-hexanoyl-ACP:malonyl-[acyl-carrier-protein] C-acyltransferase (decarboxylating) (rxn05388_c), EC 2.3.1.0
   Malonyl-acyl-carrierprotein- + 5-methyl-hexanoyl-ACP => CO2 + ACP + 7-methyl-3-oxo-octanoyl-ACP  (cytosol)
   Genes: (1590_._146_._peg_._1396 or 1590_._146_._peg_._484) and 1590_._146_._peg_._1400

106. 7-methyl-3-oxo-octanoyl-ACP:NADP+ oxidoreductase (rxn05389_c), EC 1.1.1.0
   NADPH + H+ + 7-methyl-3-oxo-octanoyl-ACP => NADP + 7-methyl-3-hydroxy-octanoyl-ACP  (cytosol)

107. 7-methyl-3-hydroxy-octanoyl-ACP hydro-lyase (rxn05390_c), EC 4.2.1.0
   7-methyl-3-hydroxy-octanoyl-ACP => H2O + 7-methyl-trans-oct-2-enoyl-ACP  (cytosol)

108. 7-methyl-trans-oct-2-enoyl-ACP:NAD+ oxidoreductase (A-specific) (rxn05440_c), EC 1.3.1.0
   NADH + H+ + 7-methyl-trans-oct-2-enoyl-ACP => NAD + 7-methyl-octanoyl-ACP  (cytosol)
   Genes: 1590_._146_._peg_._1406

109. 7-methyl-octanoyl-ACP:malonyl-[acyl-carrier-protein] C-acyltransferase (decarboxylating) (rxn05392_c), EC 2.3.1.0
   Malonyl-acyl-carrierprotein- + 7-methyl-octanoyl-ACP => CO2 + ACP + 9-methyl-3-oxo-decanoyl-ACP  (cytosol)
   Genes: (1590_._146_._peg_._1396 or 1590_._146_._peg_._484) and 1590_._146_._peg_._1400

110. 9-methyl-3-oxo-decanoyl-ACP:NADP+ oxidoreductase (rxn05393_c), EC 1.1.1.0
   NADPH + H+ + 9-methyl-3-oxo-decanoyl-ACP => NADP + 9-methyl-3-hydroxy-decanoyl-ACP  (cytosol)

111. 9-methyl-3-hydroxy-decanoyl-ACP hydro-lyase (rxn05394_c), EC 4.2.1.0
   9-methyl-3-hydroxy-decanoyl-ACP => H2O + 9-methyl-trans-dec-2-enoyl-ACP  (cytosol)

112. 9-methyl-trans-dec-2-enoyl-ACP:NAD+ oxidoreductase (A-specific) (rxn05441_c), EC 1.3.1.0
   NADH + H+ + 9-methyl-trans-dec-2-enoyl-ACP => NAD + 9-methyl-decanoyl-ACP  (cytosol)
   Genes: 1590_._146_._peg_._1406

113. 9-methyl-decanoyl-ACP:malonyl-[acyl-carrier-protein] C-acyltransferase (decarboxylating) (rxn05396_c), EC 2.3.1.0
   Malonyl-acyl-carrierprotein- + 9-methyl-decanoyl-ACP => CO2 + ACP + 11-methyl-3-oxo-dodecanoyl-ACP  (cytosol)
   Genes: (1590_._146_._peg_._1396 or 1590_._146_._peg_._484) and 1590_._146_._peg_._1400

114. 11-methyl-3-oxo-dodecanoyl-ACP:NADP+ oxidoreductase (rxn05397_c), EC 1.1.1.0
   NADPH + H+ + 11-methyl-3-oxo-dodecanoyl-ACP => NADP + 11-methyl-3-hydroxy-dodecanoyl-ACP  (cytosol)

115. 11-methyl-3-hydroxy-dodecanoyl-ACP hydro-lyase (rxn05398_c), EC 4.2.1.0
   11-methyl-3-hydroxy-dodecanoyl-ACP => H2O + 11-methyl-trans-dodec-2-enoyl-ACP  (cytosol)

116. 11-methyl-trans-dodec-2-enoyl-ACP:NAD+ oxidoreductase (A-specific) (rxn05442_c), EC 1.3.1.0
   NADH + H+ + 11-methyl-trans-dodec-2-enoyl-ACP => NAD + 11-methyl-dodecanoyl-ACP  (cytosol)
   Genes: 1590_._146_._peg_._1406

117. 11-methyl-dodecanoyl-ACP:malonyl-[acyl-carrier-protein] C-acyltransferase (decarboxylating) (rxn05400_c), EC 2.3.1.0
   Malonyl-acyl-carrierprotein- + 11-methyl-dodecanoyl-ACP => CO2 + ACP + 13-methyl-3-oxo-tetra-decanoyl-ACP  (cytosol)
   Genes: (1590_._146_._peg_._1396 or 1590_._146_._peg_._484) and 1590_._146_._peg_._1400

118. 13-methyl-3-oxo-tetra-decanoyl-ACP:NADP+ oxidoreductase (rxn05401_c), EC 1.1.1.0
   NADPH + H+ + 13-methyl-3-oxo-tetra-decanoyl-ACP => NADP + 13-methyl-3-hydroxy-tetra-decanoyl-ACP  (cytosol)

119. 13-methyl-3-hydroxy-tetra-decanoyl-ACP hydro-lyase (rxn05402_c), EC 4.2.1.0
   13-methyl-3-hydroxy-tetra-decanoyl-ACP => H2O + 13-methyl-trans-tetra-dec-2-enoyl-ACP  (cytosol)

120. 13-methyl-trans-tetra-dec-2-enoyl-ACP:NAD+ oxidoreductase (A-specific) (rxn05443_c), EC 1.3.1.0
   NADH + H+ + 13-methyl-trans-tetra-dec-2-enoyl-ACP => NAD + 13-methyl-tetra-decanoyl-ACP  (cytosol)
   Genes: 1590_._146_._peg_._1406

121. 13-methyl-tetra-decanoyl-ACP:malonyl-[acyl-carrier-protein] C-acyltransferase (decarboxylating) (rxn05404_c), EC 2.3.1.0
   Malonyl-acyl-carrierprotein- + 13-methyl-tetra-decanoyl-ACP => CO2 + ACP + 15-methyl-3-oxo-hexa-decanoyl-ACP  (cytosol)
   Genes: (1590_._146_._peg_._1396 or 1590_._146_._peg_._484) and 1590_._146_._peg_._1400

122. 15-methyl-3-oxo-hexa-decanoyl-ACP:NADP+ oxidoreductase (rxn05405_c), EC 1.1.1.0
   NADPH + H+ + 15-methyl-3-oxo-hexa-decanoyl-ACP => NADP + 15-methyl-3-hydroxy-hexa-decanoyl-ACP  (cytosol)

123. 15-methyl-3-hydroxy-hexa-decanoyl-ACP hydro-lyase (rxn05406_c), EC 4.2.1.0
   15-methyl-3-hydroxy-hexa-decanoyl-ACP => H2O + 15-methyl-trans-hexa-dec-2-enoyl-ACP  (cytosol)

124. 15-methyl-trans-hexa-dec-2-enoyl-ACP:NAD+ oxidoreductase (A-specific) (rxn05444_c), EC 1.3.1.0
   NADH + H+ + 15-methyl-trans-hexa-dec-2-enoyl-ACP => NAD + 15-methyl-hexa-decanoyl-ACP  (cytosol)
   Genes: 1590_._146_._peg_._1406

125. 4-methyl-3-oxo-hexanoyl-ACP:NADP+ oxidoreductase (rxn05360_c), EC 1.1.1.0
   NADPH + H+ + 4-methyl-3-oxo-hexanoyl-ACP => NADP + 4-methyl-3-hydroxy-hexanoyl-ACP  (cytosol)

126. 4-methyl-3-hydroxy-hexanoyl-ACP hydro-lyase (rxn05361_c), EC 4.2.1.0
   4-methyl-3-hydroxy-hexanoyl-ACP => H2O + 4-methyl-trans-hex-2-enoyl-ACP  (cytosol)

127. 4-methyl-trans-hex-2-enoyl-ACP:NAD+ oxidoreductase (A-specific) (rxn05433_c), EC 1.3.1.0
   NADH + H+ + 4-methyl-trans-hex-2-enoyl-ACP => NAD + 4-methyl-hexanoyl-ACP  (cytosol)
   Genes: 1590_._146_._peg_._1406

128. 4-methyl-hexanoyl-ACP:malonyl-[acyl-carrier-protein] C-acyltransferase (decarboxylating) (rxn05363_c), EC 2.3.1.0
   Malonyl-acyl-carrierprotein- + 4-methyl-hexanoyl-ACP => CO2 + ACP + 6-methyl-3-oxo-octanoyl-ACP  (cytosol)
   Genes: (1590_._146_._peg_._1396 or 1590_._146_._peg_._484) and 1590_._146_._peg_._1400

129. 6-methyl-3-oxo-octanoyl-ACP:NADP+ oxidoreductase (rxn05364_c), EC 1.1.1.0
   NADPH + H+ + 6-methyl-3-oxo-octanoyl-ACP => NADP + 6-methyl-3-hydroxy-octanoyl-ACP  (cytosol)

130. 6-methyl-3-hydroxy-octanoyl-ACP hydro-lyase (rxn05365_c), EC 4.2.1.0
   6-methyl-3-hydroxy-octanoyl-ACP => H2O + 6-methyl-trans-oct-2-enoyl-ACP  (cytosol)

131. 6-methyl-trans-oct-2-enoyl-ACP:NAD+ oxidoreductase (A-specific) (rxn05434_c), EC 1.3.1.0
   NADH + H+ + 6-methyl-trans-oct-2-enoyl-ACP => NAD + 6-methyl-octanoyl-ACP  (cytosol)
   Genes: 1590_._146_._peg_._1406

132. 6-methyl-octanoyl-ACP:malonyl-[acyl-carrier-protein] C-acyltransferase (decarboxylating) (rxn05367_c), EC 2.3.1.0
   Malonyl-acyl-carrierprotein- + 6-methyl-octanoyl-ACP => CO2 + ACP + 8-methyl-3-oxo-decanoyl-ACP  (cytosol)
   Genes: (1590_._146_._peg_._1396 or 1590_._146_._peg_._484) and 1590_._146_._peg_._1400

133. 8-methyl-3-oxo-decanoyl-ACP:NADP+ oxidoreductase (rxn05368_c), EC 1.1.1.0
   NADPH + H+ + 8-methyl-3-oxo-decanoyl-ACP => NADP + 8-methyl-3-hydroxy-decanoyl-ACP  (cytosol)

134. 8-methyl-3-hydroxy-decanoyl-ACP hydro-lyase (rxn05369_c), EC 4.2.1.0
   8-methyl-3-hydroxy-decanoyl-ACP => H2O + 8-methyl-trans-dec-2-enoyl-ACP  (cytosol)

135. 8-methyl-trans-dec-2-enoyl-ACP:NAD+ oxidoreductase (A-specific) (rxn05435_c), EC 1.3.1.0
   NADH + H+ + 8-methyl-trans-dec-2-enoyl-ACP => NAD + 8-methyl-decanoyl-ACP  (cytosol)
   Genes: 1590_._146_._peg_._1406

136. 8-methyl-decanoyl-ACP:malonyl-[acyl-carrier-protein] C-acyltransferase (decarboxylating) (rxn05371_c), EC 2.3.1.0
   Malonyl-acyl-carrierprotein- + 8-methyl-decanoyl-ACP => CO2 + ACP + 10-methyl-3-oxo-dodecanoyl-ACP  (cytosol)
   Genes: (1590_._146_._peg_._1396 or 1590_._146_._peg_._484) and 1590_._146_._peg_._1400

137. 10-methyl-3-oxo-dodecanoyl-ACP:NADP+ oxidoreductase (rxn05372_c), EC 1.1.1.0
   NADPH + H+ + 10-methyl-3-oxo-dodecanoyl-ACP => NADP + 10-methyl-3-hydroxy-dodecanoyl-ACP  (cytosol)

138. 10-methyl-3-hydroxy-dodecanoyl-ACP hydro-lyase (rxn05373_c), EC 4.2.1.0
   10-methyl-3-hydroxy-dodecanoyl-ACP => H2O + 10-methyl-trans-dodec-2-enoyl-ACP  (cytosol)

139. 10-methyl-trans-dodec-2-enoyl-ACP:NAD+ oxidoreductase (A-specific) (rxn05436_c), EC 1.3.1.0
   NADH + H+ + 10-methyl-trans-dodec-2-enoyl-ACP => NAD + 10-methyl-dodecanoyl-ACP  (cytosol)
   Genes: 1590_._146_._peg_._1406

140. 10-methyl-dodecanoyl-ACP:malonyl-[acyl-carrier-protein] C-acyltransferase (decarboxylating) (rxn05375_c), EC 2.3.1.0
   Malonyl-acyl-carrierprotein- + 10-methyl-dodecanoyl-ACP => CO2 + ACP + 12-methyl-3-oxo-tetra-decanoyl-ACP  (cytosol)
   Genes: (1590_._146_._peg_._1396 or 1590_._146_._peg_._484) and 1590_._146_._peg_._1400

141. 12-methyl-3-oxo-tetra-decanoyl-ACP:NADP+ oxidoreductase (rxn05376_c), EC 1.1.1.0
   NADPH + H+ + 12-methyl-3-oxo-tetra-decanoyl-ACP => NADP + 12-methyl-3-hydroxy-tetra-decanoyl-ACP  (cytosol)

142. 12-methyl-3-hydroxy-tetra-decanoyl-ACP hydro-lyase (rxn05377_c), EC 4.2.1.0
   12-methyl-3-hydroxy-tetra-decanoyl-ACP => H2O + 12-methyl-trans-tetra-dec-2-enoyl-ACP  (cytosol)

143. 12-methyl-trans-tetra-dec-2-enoyl-ACP:NAD+ oxidoreductase (A-specific) (rxn05437_c), EC 1.3.1.0
   NADH + H+ + 12-methyl-trans-tetra-dec-2-enoyl-ACP => NAD + 12-methyl-tetra-decanoyl-ACP  (cytosol)
   Genes: 1590_._146_._peg_._1406

144. 12-methyl-tetra-decanoyl-ACP:malonyl-[acyl-carrier-protein] C-acyltransferase (decarboxylating) (rxn05379_c), EC 2.3.1.0
   Malonyl-acyl-carrierprotein- + 12-methyl-tetra-decanoyl-ACP => CO2 + ACP + 14-methyl-3-oxo-hexa-decanoyl-ACP  (cytosol)
   Genes: (1590_._146_._peg_._1396 or 1590_._146_._peg_._484) and 1590_._146_._peg_._1400